A KEGG organism pathway
Organism: Flavobacterium psychrophilum FPG3 (Prokaryotes > Bacteria > Bacteroidota > Flavobacterium)
The steps and any description are KEGG's general ones. This genome's genes are matched to them by orthology.
Only part of this genome's gene assignments is listed here.

Reactions
* 3-Oxohexanoyl-CoA <=> Butanoyl-CoA + Acetyl-CoA. Acetyl-CoA + Butanoyl-CoA <=> CoA + 3-Oxohexanoyl-CoA (R01177, EC 2.3.1.9). Catalysed by acetyl-CoA C-acetyltransferase: FPG3_06250.
* Acetoacetyl-CoA <=> Acetyl-CoA. 2 Acetyl-CoA <=> CoA + Acetoacetyl-CoA (R00238, EC 2.3.1.9). Catalysed by acetyl-CoA C-acetyltransferase: FPG3_06250.
* Hexadecanoic acid <=> Palmitoyl-CoA. ATP + Hexadecanoic acid + CoA <=> AMP + Palmitoyl-CoA + Diphosphate (R01280, EC 6.2.1.3). Catalysed by long-chain-fatty-acid---CoA ligase: FPG3_09445.
* Glutaryl-CoA => Crotonoyl-CoA. Glutaryl-CoA + FAD <=> FADH2 + Crotonoyl-CoA + CO2 (R02487, EC 1.3.8.6). Catalysed by glutaryl-CoA dehydrogenase: FPG3_01880.
* Aldehyde <=> Fatty acid. Aldehyde + NAD+ + H2O <=> Fatty acid + NADH + H+ (R00631, EC 1.2.1.3). Catalysed by aldehyde dehydrogenase (NAD+): FPG3_06520.

This pathway is Fatty acid degradation - Flavobacterium psychrophilum FPG3.
KEGG pathway fpo00071
Class: Metabolism > Lipid metabolism

Modules complete in this genome
* beta-Oxidation, acyl-CoA synthesis (M00086)
